staphyloxanthin biosynthesis in an organism or community that the file does not name
Subsystem of bin26.fa_assembly.RAST.mdl (vicru93/Community-scale-metabolic-modelling-in-AD), a genome-scale metabolic model of an organism or community that the file does not name. It holds 3 reactions and 2 genes.
The model file names no subsystems; reactions are grouped by the subsystem or pathway that their identifiers have in BiGG, VMH, KEGG or MetaCyc, so a group may be only a fragment of its pathway.

- FADH2 + 4,4'-Diaponeurosporene → FAD + (6E,8E,10E,12E,14E,16E,18E)-2,6,10,15,19,23-hexamethyltetracosa-2,6,8,10,12,14,16,18,22-nonaene in the cytosol. 4,4'-diapophytoene:FAD oxidoreductase (EC 1.3.8.2), encoded by bin26.fa_assembly.RAST.CDS.795 and bin26.fa_assembly.RAST.CDS.796. Rhea 31404, 31406; KEGG R09745; MetaNetX MNXR113155.
- FADH2 + (6E,8E,10E,12E,14E,16E,18E)-2,6,10,15,19,23-hexamethyltetracosa-2,6,8,10,12,14,16,18,22-nonaene → FAD + (6E,8E,10E,12E,14E,18E)-2,6,10,15,19,23-hexamethyltetracosa-2,6,8,10,12,14,18,22-octaene in the cytosol. 4,4'-diapophytoene:FAD oxidoreductase (EC 1.3.8.2), encoded by bin26.fa_assembly.RAST.CDS.795 and bin26.fa_assembly.RAST.CDS.796. Rhea 31400, 31402; KEGG R09744; MetaNetX MNXR113154.
- FADH2 + (6E,8E,10E,12E,14E,18E)-2,6,10,15,19,23-hexamethyltetracosa-2,6,8,10,12,14,18,22-octaene → FAD + Dehydrosqualene in the cytosol. 4,4'-diapophytoene:FAD oxidoreductase (EC 1.3.8.2), encoded by bin26.fa_assembly.RAST.CDS.795 and bin26.fa_assembly.RAST.CDS.796. Rhea 31398, 31396; KEGG R09719; MetaNetX MNXR113131, MNXR139723.

Genes: bin26.fa_assembly.RAST.CDS.795, bin26.fa_assembly.RAST.CDS.796